Glycerol-3-phosphate dehydrogenase [NAD(+)], cytoplasmic (gene GPD1, UniProt P21695, HMDBP00837, locus 12q12-q13); also called GPD-C, GPDH-C (part 58 of 162)

Organism: Homo sapiens

Pathways
Cardiolipin Biosynthesis CL(i-13:0/a-25:0/i-20:0/a-25:0) (SMP56818); Cardiolipin Biosynthesis CL(i-13:0/a-25:0/i-20:0/i-12:0) (SMP56819); Cardiolipin Biosynthesis CL(i-13:0/a-25:0/i-20:0/i-13:0) (SMP56820); Cardiolipin Biosynthesis CL(i-13:0/a-25:0/i-20:0/i-14:0) (SMP56821); Cardiolipin Biosynthesis CL(i-13:0/a-25:0/i-20:0/i-15:0) (SMP56822); Cardiolipin Biosynthesis CL(i-13:0/a-25:0/i-20:0/i-16:0) (SMP56823); Cardiolipin Biosynthesis CL(i-13:0/a-25:0/i-20:0/i-17:0) (SMP56824); Cardiolipin Biosynthesis CL(i-13:0/a-25:0/i-20:0/i-18:0) (SMP56825); Cardiolipin Biosynthesis CL(i-13:0/a-25:0/i-20:0/i-19:0) (SMP56826); Cardiolipin Biosynthesis CL(i-13:0/a-25:0/i-20:0/i-20:0) (SMP56827); Cardiolipin Biosynthesis CL(i-13:0/a-25:0/i-20:0/i-21:0) (SMP56828); Cardiolipin Biosynthesis CL(i-13:0/a-25:0/i-20:0/i-22:0) (SMP56829); Cardiolipin Biosynthesis CL(i-13:0/a-25:0/i-20:0/i-24:0) (SMP56830); Cardiolipin Biosynthesis CL(i-13:0/a-25:0/i-21:0/18:2(9Z,11Z)) (SMP56831); Cardiolipin Biosynthesis CL(i-13:0/a-25:0/i-21:0/a-13:0) (SMP56832); Cardiolipin Biosynthesis CL(i-13:0/a-25:0/i-21:0/a-15:0) (SMP56833); Cardiolipin Biosynthesis CL(i-13:0/a-25:0/i-21:0/a-17:0) (SMP56834); Cardiolipin Biosynthesis CL(i-13:0/a-25:0/i-21:0/a-21:0) (SMP56835); Cardiolipin Biosynthesis CL(i-13:0/a-25:0/i-21:0/a-25:0) (SMP56836); Cardiolipin Biosynthesis CL(i-13:0/a-25:0/i-21:0/i-12:0) (SMP56837); Cardiolipin Biosynthesis CL(i-13:0/a-25:0/i-21:0/i-13:0) (SMP56838); Cardiolipin Biosynthesis CL(i-13:0/a-25:0/i-21:0/i-14:0) (SMP56839); Cardiolipin Biosynthesis CL(i-13:0/a-25:0/i-21:0/i-15:0) (SMP56840); Cardiolipin Biosynthesis CL(i-13:0/a-25:0/i-21:0/i-16:0) (SMP56841); Cardiolipin Biosynthesis CL(i-13:0/a-25:0/i-21:0/i-17:0) (SMP56842); Cardiolipin Biosynthesis CL(i-13:0/a-25:0/i-21:0/i-18:0) (SMP56843); Cardiolipin Biosynthesis CL(i-13:0/a-25:0/i-21:0/i-19:0) (SMP56844); Cardiolipin Biosynthesis CL(i-13:0/a-25:0/i-21:0/i-20:0) (SMP56845); Cardiolipin Biosynthesis CL(i-13:0/a-25:0/i-21:0/i-21:0) (SMP56846); Cardiolipin Biosynthesis CL(i-13:0/a-25:0/i-21:0/i-22:0) (SMP56847); Cardiolipin Biosynthesis CL(i-13:0/a-25:0/i-21:0/i-24:0) (SMP56848); Cardiolipin Biosynthesis CL(i-13:0/a-25:0/i-22:0/18:2(9Z,11Z)) (SMP56849); Cardiolipin Biosynthesis CL(i-13:0/a-25:0/i-22:0/a-13:0) (SMP56850); Cardiolipin Biosynthesis CL(i-13:0/a-25:0/i-22:0/a-15:0) (SMP56851); Cardiolipin Biosynthesis CL(i-13:0/a-25:0/i-22:0/a-17:0) (SMP56852); Cardiolipin Biosynthesis CL(i-13:0/a-25:0/i-22:0/a-21:0) (SMP56853); Cardiolipin Biosynthesis CL(i-13:0/a-25:0/i-22:0/a-25:0) (SMP56854); Cardiolipin Biosynthesis CL(i-13:0/a-25:0/i-22:0/i-12:0) (SMP56855); Cardiolipin Biosynthesis CL(i-13:0/a-25:0/i-22:0/i-13:0) (SMP56856); Cardiolipin Biosynthesis CL(i-13:0/a-25:0/i-22:0/i-14:0) (SMP56857); Cardiolipin Biosynthesis CL(i-13:0/a-25:0/i-22:0/i-15:0) (SMP56858); Cardiolipin Biosynthesis CL(i-13:0/a-25:0/i-22:0/i-16:0) (SMP56859); Cardiolipin Biosynthesis CL(i-13:0/a-25:0/i-22:0/i-17:0) (SMP56860); Cardiolipin Biosynthesis CL(i-13:0/a-25:0/i-22:0/i-18:0) (SMP56861); Cardiolipin Biosynthesis CL(i-13:0/a-25:0/i-22:0/i-19:0) (SMP56862); Cardiolipin Biosynthesis CL(i-13:0/a-25:0/i-22:0/i-20:0) (SMP56863); Cardiolipin Biosynthesis CL(i-13:0/a-25:0/i-22:0/i-21:0) (SMP56864); Cardiolipin Biosynthesis CL(i-13:0/a-25:0/i-22:0/i-22:0) (SMP56865); Cardiolipin Biosynthesis CL(i-13:0/a-25:0/i-22:0/i-24:0) (SMP56866); Cardiolipin Biosynthesis CL(i-13:0/a-25:0/i-24:0/18:2(9Z,11Z)) (SMP56867); Cardiolipin Biosynthesis CL(i-13:0/a-25:0/i-24:0/a-13:0) (SMP56868); Cardiolipin Biosynthesis CL(i-13:0/a-25:0/i-24:0/a-15:0) (SMP56869); Cardiolipin Biosynthesis CL(i-13:0/a-25:0/i-24:0/a-17:0) (SMP56870); Cardiolipin Biosynthesis CL(i-13:0/a-25:0/i-24:0/a-21:0) (SMP56871); Cardiolipin Biosynthesis CL(i-13:0/a-25:0/i-24:0/a-25:0) (SMP56872); Cardiolipin Biosynthesis CL(i-13:0/a-25:0/i-24:0/i-12:0) (SMP56873); Cardiolipin Biosynthesis CL(i-13:0/a-25:0/i-24:0/i-13:0) (SMP56874); Cardiolipin Biosynthesis CL(i-13:0/a-25:0/i-24:0/i-14:0) (SMP56875); Cardiolipin Biosynthesis CL(i-13:0/a-25:0/i-24:0/i-15:0) (SMP56876); Cardiolipin Biosynthesis CL(i-13:0/a-25:0/i-24:0/i-16:0) (SMP56877); Cardiolipin Biosynthesis CL(i-13:0/a-25:0/i-24:0/i-17:0) (SMP56878); Cardiolipin Biosynthesis CL(i-13:0/a-25:0/i-24:0/i-18:0) (SMP56879); Cardiolipin Biosynthesis CL(i-13:0/a-25:0/i-24:0/i-19:0) (SMP56880); Cardiolipin Biosynthesis CL(i-13:0/a-25:0/i-24:0/i-20:0) (SMP56881); Cardiolipin Biosynthesis CL(i-13:0/a-25:0/i-24:0/i-21:0) (SMP56882); Cardiolipin Biosynthesis CL(i-13:0/a-25:0/i-24:0/i-22:0) (SMP56883); Cardiolipin Biosynthesis CL(i-13:0/a-25:0/i-24:0/i-24:0) (SMP56884); Cardiolipin Biosynthesis CL(i-13:0/i-12:0/18:2(9Z,11Z)/18:2(9Z,11Z)) (SMP56885); Cardiolipin Biosynthesis CL(i-13:0/i-12:0/18:2(9Z,11Z)/a-13:0) (SMP56886); Cardiolipin Biosynthesis CL(i-13:0/i-12:0/18:2(9Z,11Z)/a-15:0) (SMP56887); Cardiolipin Biosynthesis CL(i-13:0/i-12:0/18:2(9Z,11Z)/a-17:0) (SMP56888); Cardiolipin Biosynthesis CL(i-13:0/i-12:0/18:2(9Z,11Z)/a-21:0) (SMP56889); Cardiolipin Biosynthesis CL(i-13:0/i-12:0/18:2(9Z,11Z)/a-25:0) (SMP56890); Cardiolipin Biosynthesis CL(i-13:0/i-12:0/18:2(9Z,11Z)/i-12:0) (SMP56891); Cardiolipin Biosynthesis CL(i-13:0/i-12:0/18:2(9Z,11Z)/i-13:0) (SMP56892); Cardiolipin Biosynthesis CL(i-13:0/i-12:0/18:2(9Z,11Z)/i-14:0) (SMP56893); Cardiolipin Biosynthesis CL(i-13:0/i-12:0/18:2(9Z,11Z)/i-15:0) (SMP56894); Cardiolipin Biosynthesis CL(i-13:0/i-12:0/18:2(9Z,11Z)/i-16:0) (SMP56895); Cardiolipin Biosynthesis CL(i-13:0/i-12:0/18:2(9Z,11Z)/i-17:0) (SMP56896); Cardiolipin Biosynthesis CL(i-13:0/i-12:0/18:2(9Z,11Z)/i-18:0) (SMP56897); Cardiolipin Biosynthesis CL(i-13:0/i-12:0/18:2(9Z,11Z)/i-19:0) (SMP56898); Cardiolipin Biosynthesis CL(i-13:0/i-12:0/18:2(9Z,11Z)/i-20:0) (SMP56899); Cardiolipin Biosynthesis CL(i-13:0/i-12:0/18:2(9Z,11Z)/i-21:0) (SMP56900); Cardiolipin Biosynthesis CL(i-13:0/i-12:0/18:2(9Z,11Z)/i-22:0) (SMP56901); Cardiolipin Biosynthesis CL(i-13:0/i-12:0/18:2(9Z,11Z)/i-24:0) (SMP56902); Cardiolipin Biosynthesis CL(i-13:0/i-12:0/a-13:0/18:2(9Z,11Z)) (SMP56903); Cardiolipin Biosynthesis CL(i-13:0/i-12:0/a-13:0/a-13:0) (SMP56904); Cardiolipin Biosynthesis CL(i-13:0/i-12:0/a-13:0/a-15:0) (SMP56905); Cardiolipin Biosynthesis CL(i-13:0/i-12:0/a-13:0/a-17:0) (SMP56906); Cardiolipin Biosynthesis CL(i-13:0/i-12:0/a-13:0/a-21:0) (SMP56907); Cardiolipin Biosynthesis CL(i-13:0/i-12:0/a-13:0/a-25:0) (SMP56908); Cardiolipin Biosynthesis CL(i-13:0/i-12:0/a-13:0/i-12:0) (SMP56909); Cardiolipin Biosynthesis CL(i-13:0/i-12:0/a-13:0/i-13:0) (SMP56910); Cardiolipin Biosynthesis CL(i-13:0/i-12:0/a-13:0/i-14:0) (SMP56911); Cardiolipin Biosynthesis CL(i-13:0/i-12:0/a-13:0/i-15:0) (SMP56912); Cardiolipin Biosynthesis CL(i-13:0/i-12:0/a-13:0/i-16:0) (SMP56913); Cardiolipin Biosynthesis CL(i-13:0/i-12:0/a-13:0/i-17:0) (SMP56914); Cardiolipin Biosynthesis CL(i-13:0/i-12:0/a-13:0/i-18:0) (SMP56915); Cardiolipin Biosynthesis CL(i-13:0/i-12:0/a-13:0/i-19:0) (SMP56916); Cardiolipin Biosynthesis CL(i-13:0/i-12:0/a-13:0/i-20:0) (SMP56917); Cardiolipin Biosynthesis CL(i-13:0/i-12:0/a-13:0/i-21:0) (SMP56918); Cardiolipin Biosynthesis CL(i-13:0/i-12:0/a-13:0/i-22:0) (SMP56919); Cardiolipin Biosynthesis CL(i-13:0/i-12:0/a-13:0/i-24:0) (SMP56920); Cardiolipin Biosynthesis CL(i-13:0/i-12:0/a-15:0/18:2(9Z,11Z)) (SMP56921); Cardiolipin Biosynthesis CL(i-13:0/i-12:0/a-15:0/a-13:0) (SMP56922); Cardiolipin Biosynthesis CL(i-13:0/i-12:0/a-15:0/a-15:0) (SMP56923); Cardiolipin Biosynthesis CL(i-13:0/i-12:0/a-15:0/a-17:0) (SMP56924); Cardiolipin Biosynthesis CL(i-13:0/i-12:0/a-15:0/a-21:0) (SMP56925); Cardiolipin Biosynthesis CL(i-13:0/i-12:0/a-15:0/a-25:0) (SMP56926); Cardiolipin Biosynthesis CL(i-13:0/i-12:0/a-15:0/i-12:0) (SMP56927); Cardiolipin Biosynthesis CL(i-13:0/i-12:0/a-15:0/i-13:0) (SMP56928); Cardiolipin Biosynthesis CL(i-13:0/i-12:0/a-15:0/i-14:0) (SMP56929); Cardiolipin Biosynthesis CL(i-13:0/i-12:0/a-15:0/i-15:0) (SMP56930); Cardiolipin Biosynthesis CL(i-13:0/i-12:0/a-15:0/i-16:0) (SMP56931); Cardiolipin Biosynthesis CL(i-13:0/i-12:0/a-15:0/i-17:0) (SMP56932); Cardiolipin Biosynthesis CL(i-13:0/i-12:0/a-15:0/i-18:0) (SMP56933); Cardiolipin Biosynthesis CL(i-13:0/i-12:0/a-15:0/i-19:0) (SMP56934); Cardiolipin Biosynthesis CL(i-13:0/i-12:0/a-15:0/i-20:0) (SMP56935); Cardiolipin Biosynthesis CL(i-13:0/i-12:0/a-15:0/i-21:0) (SMP56936); Cardiolipin Biosynthesis CL(i-13:0/i-12:0/a-15:0/i-22:0) (SMP56937); Cardiolipin Biosynthesis CL(i-13:0/i-12:0/a-15:0/i-24:0) (SMP56938); Cardiolipin Biosynthesis CL(i-13:0/i-12:0/a-17:0/18:2(9Z,11Z)) (SMP56939); Cardiolipin Biosynthesis CL(i-13:0/i-12:0/a-17:0/a-13:0) (SMP56940); Cardiolipin Biosynthesis CL(i-13:0/i-12:0/a-17:0/a-15:0) (SMP56941); Cardiolipin Biosynthesis CL(i-13:0/i-12:0/a-17:0/a-17:0) (SMP56942); Cardiolipin Biosynthesis CL(i-13:0/i-12:0/a-17:0/a-21:0) (SMP56943); Cardiolipin Biosynthesis CL(i-13:0/i-12:0/a-17:0/a-25:0) (SMP56944); Cardiolipin Biosynthesis CL(i-13:0/i-12:0/a-17:0/i-12:0) (SMP56945); Cardiolipin Biosynthesis CL(i-13:0/i-12:0/a-17:0/i-13:0) (SMP56946); Cardiolipin Biosynthesis CL(i-13:0/i-12:0/a-17:0/i-14:0) (SMP56947); Cardiolipin Biosynthesis CL(i-13:0/i-12:0/a-17:0/i-15:0) (SMP56948); Cardiolipin Biosynthesis CL(i-13:0/i-12:0/a-17:0/i-16:0) (SMP56949); Cardiolipin Biosynthesis CL(i-13:0/i-12:0/a-17:0/i-17:0) (SMP56950); Cardiolipin Biosynthesis CL(i-13:0/i-12:0/a-17:0/i-18:0) (SMP57588); Cardiolipin Biosynthesis CL(i-13:0/i-12:0/a-17:0/i-19:0) (SMP56951); Cardiolipin Biosynthesis CL(i-13:0/i-12:0/a-17:0/i-20:0) (SMP56952); Cardiolipin Biosynthesis CL(i-13:0/i-12:0/a-17:0/i-21:0) (SMP56953); Cardiolipin Biosynthesis CL(i-13:0/i-12:0/a-17:0/i-22:0) (SMP56954); Cardiolipin Biosynthesis CL(i-13:0/i-12:0/a-17:0/i-24:0) (SMP56955); Cardiolipin Biosynthesis CL(i-13:0/i-12:0/a-21:0/18:2(9Z,11Z)) (SMP56956); Cardiolipin Biosynthesis CL(i-13:0/i-12:0/a-21:0/a-13:0) (SMP56957); Cardiolipin Biosynthesis CL(i-13:0/i-12:0/a-21:0/a-15:0) (SMP56958); Cardiolipin Biosynthesis CL(i-13:0/i-12:0/a-21:0/a-17:0) (SMP56959); Cardiolipin Biosynthesis CL(i-13:0/i-12:0/a-21:0/a-21:0) (SMP56960); Cardiolipin Biosynthesis CL(i-13:0/i-12:0/a-21:0/a-25:0) (SMP56961); Cardiolipin Biosynthesis CL(i-13:0/i-12:0/a-21:0/i-12:0) (SMP56962); Cardiolipin Biosynthesis CL(i-13:0/i-12:0/a-21:0/i-13:0) (SMP56963); Cardiolipin Biosynthesis CL(i-13:0/i-12:0/a-21:0/i-14:0) (SMP56964); Cardiolipin Biosynthesis CL(i-13:0/i-12:0/a-21:0/i-15:0) (SMP56965); Cardiolipin Biosynthesis CL(i-13:0/i-12:0/a-21:0/i-16:0) (SMP56966); Cardiolipin Biosynthesis CL(i-13:0/i-12:0/a-21:0/i-17:0) (SMP56967); Cardiolipin Biosynthesis CL(i-13:0/i-12:0/a-21:0/i-18:0) (SMP56968); Cardiolipin Biosynthesis CL(i-13:0/i-12:0/a-21:0/i-19:0) (SMP56969); Cardiolipin Biosynthesis CL(i-13:0/i-12:0/a-21:0/i-20:0) (SMP56970); Cardiolipin Biosynthesis CL(i-13:0/i-12:0/a-21:0/i-21:0) (SMP56971); Cardiolipin Biosynthesis CL(i-13:0/i-12:0/a-21:0/i-22:0) (SMP56972); Cardiolipin Biosynthesis CL(i-13:0/i-12:0/a-21:0/i-24:0) (SMP56973); Cardiolipin Biosynthesis CL(i-13:0/i-12:0/a-25:0/18:2(9Z,11Z)) (SMP56974); Cardiolipin Biosynthesis CL(i-13:0/i-12:0/a-25:0/a-13:0) (SMP56975); Cardiolipin Biosynthesis CL(i-13:0/i-12:0/a-25:0/a-15:0) (SMP56976); Cardiolipin Biosynthesis CL(i-13:0/i-12:0/a-25:0/a-17:0) (SMP56977); Cardiolipin Biosynthesis CL(i-13:0/i-12:0/a-25:0/a-21:0) (SMP56978); Cardiolipin Biosynthesis CL(i-13:0/i-12:0/a-25:0/a-25:0) (SMP56979); Cardiolipin Biosynthesis CL(i-13:0/i-12:0/a-25:0/i-12:0) (SMP56980); Cardiolipin Biosynthesis CL(i-13:0/i-12:0/a-25:0/i-13:0) (SMP56981); Cardiolipin Biosynthesis CL(i-13:0/i-12:0/a-25:0/i-14:0) (SMP56982); Cardiolipin Biosynthesis CL(i-13:0/i-12:0/a-25:0/i-15:0) (SMP56983); Cardiolipin Biosynthesis CL(i-13:0/i-12:0/a-25:0/i-16:0) (SMP56984); Cardiolipin Biosynthesis CL(i-13:0/i-12:0/a-25:0/i-17:0) (SMP56985); Cardiolipin Biosynthesis CL(i-13:0/i-12:0/a-25:0/i-18:0) (SMP56986); Cardiolipin Biosynthesis CL(i-13:0/i-12:0/a-25:0/i-19:0) (SMP56987); Cardiolipin Biosynthesis CL(i-13:0/i-12:0/a-25:0/i-20:0) (SMP56988); Cardiolipin Biosynthesis CL(i-13:0/i-12:0/a-25:0/i-21:0) (SMP56989); Cardiolipin Biosynthesis CL(i-13:0/i-12:0/a-25:0/i-22:0) (SMP56990); Cardiolipin Biosynthesis CL(i-13:0/i-12:0/a-25:0/i-24:0) (SMP56991); Cardiolipin Biosynthesis CL(i-13:0/i-12:0/i-12:0/18:2(9Z,11Z)) (SMP56992); Cardiolipin Biosynthesis CL(i-13:0/i-12:0/i-12:0/a-13:0) (SMP56993); Cardiolipin Biosynthesis CL(i-13:0/i-12:0/i-12:0/a-15:0) (SMP56994); Cardiolipin Biosynthesis CL(i-13:0/i-12:0/i-12:0/a-17:0) (SMP56995); Cardiolipin Biosynthesis CL(i-13:0/i-12:0/i-12:0/a-21:0) (SMP56996); Cardiolipin Biosynthesis CL(i-13:0/i-12:0/i-12:0/a-25:0) (SMP56997); Cardiolipin Biosynthesis CL(i-13:0/i-12:0/i-12:0/i-12:0) (SMP56998); Cardiolipin Biosynthesis CL(i-13:0/i-12:0/i-12:0/i-13:0) (SMP56999); Cardiolipin Biosynthesis CL(i-13:0/i-12:0/i-12:0/i-14:0) (SMP57000); Cardiolipin Biosynthesis CL(i-13:0/i-12:0/i-12:0/i-15:0) (SMP57001); Cardiolipin Biosynthesis CL(i-13:0/i-12:0/i-12:0/i-16:0) (SMP57002); Cardiolipin Biosynthesis CL(i-13:0/i-12:0/i-12:0/i-17:0) (SMP57003); Cardiolipin Biosynthesis CL(i-13:0/i-12:0/i-12:0/i-18:0) (SMP57004); Cardiolipin Biosynthesis CL(i-13:0/i-12:0/i-12:0/i-19:0) (SMP57005); Cardiolipin Biosynthesis CL(i-13:0/i-12:0/i-12:0/i-20:0) (SMP57006); Cardiolipin Biosynthesis CL(i-13:0/i-12:0/i-12:0/i-21:0) (SMP57007); Cardiolipin Biosynthesis CL(i-13:0/i-12:0/i-12:0/i-22:0) (SMP57008); Cardiolipin Biosynthesis CL(i-13:0/i-12:0/i-12:0/i-24:0) (SMP57009); Cardiolipin Biosynthesis CL(i-13:0/i-12:0/i-13:0/18:2(9Z,11Z)) (SMP57010); Cardiolipin Biosynthesis CL(i-13:0/i-12:0/i-13:0/a-13:0) (SMP57011); Cardiolipin Biosynthesis CL(i-13:0/i-12:0/i-13:0/a-15:0) (SMP57012); Cardiolipin Biosynthesis CL(i-13:0/i-12:0/i-13:0/a-17:0) (SMP57013); Cardiolipin Biosynthesis CL(i-13:0/i-12:0/i-13:0/a-21:0) (SMP57014); Cardiolipin Biosynthesis CL(i-13:0/i-12:0/i-13:0/a-25:0) (SMP57015); Cardiolipin Biosynthesis CL(i-13:0/i-12:0/i-13:0/i-12:0) (SMP57016); Cardiolipin Biosynthesis CL(i-13:0/i-12:0/i-13:0/i-13:0) (SMP57017); Cardiolipin Biosynthesis CL(i-13:0/i-12:0/i-13:0/i-14:0) (SMP57018); Cardiolipin Biosynthesis CL(i-13:0/i-12:0/i-13:0/i-15:0) (SMP57019); Cardiolipin Biosynthesis CL(i-13:0/i-12:0/i-13:0/i-16:0) (SMP57020); Cardiolipin Biosynthesis CL(i-13:0/i-12:0/i-13:0/i-17:0) (SMP57021); Cardiolipin Biosynthesis CL(i-13:0/i-12:0/i-13:0/i-18:0) (SMP57022); Cardiolipin Biosynthesis CL(i-13:0/i-12:0/i-13:0/i-19:0) (SMP57023); Cardiolipin Biosynthesis CL(i-13:0/i-12:0/i-13:0/i-20:0) (SMP57024); Cardiolipin Biosynthesis CL(i-13:0/i-12:0/i-13:0/i-21:0) (SMP57025); Cardiolipin Biosynthesis CL(i-13:0/i-12:0/i-13:0/i-22:0) (SMP57026); Cardiolipin Biosynthesis CL(i-13:0/i-12:0/i-13:0/i-24:0) (SMP57027); Cardiolipin Biosynthesis CL(i-13:0/i-12:0/i-14:0/18:2(9Z,11Z)) (SMP57028); Cardiolipin Biosynthesis CL(i-13:0/i-12:0/i-14:0/a-13:0) (SMP57029); Cardiolipin Biosynthesis CL(i-13:0/i-12:0/i-14:0/a-15:0) (SMP57030); Cardiolipin Biosynthesis CL(i-13:0/i-12:0/i-14:0/a-17:0) (SMP57031); Cardiolipin Biosynthesis CL(i-13:0/i-12:0/i-14:0/a-21:0) (SMP57032); Cardiolipin Biosynthesis CL(i-13:0/i-12:0/i-14:0/a-25:0) (SMP57033); Cardiolipin Biosynthesis CL(i-13:0/i-12:0/i-14:0/i-12:0) (SMP57034); Cardiolipin Biosynthesis CL(i-13:0/i-12:0/i-14:0/i-13:0) (SMP57035); Cardiolipin Biosynthesis CL(i-13:0/i-12:0/i-14:0/i-14:0) (SMP57036); Cardiolipin Biosynthesis CL(i-13:0/i-12:0/i-14:0/i-15:0) (SMP57037); Cardiolipin Biosynthesis CL(i-13:0/i-12:0/i-14:0/i-16:0) (SMP57038); Cardiolipin Biosynthesis CL(i-13:0/i-12:0/i-14:0/i-17:0) (SMP57039); Cardiolipin Biosynthesis CL(i-13:0/i-12:0/i-14:0/i-18:0) (SMP57040); Cardiolipin Biosynthesis CL(i-13:0/i-12:0/i-14:0/i-19:0) (SMP57041); Cardiolipin Biosynthesis CL(i-13:0/i-12:0/i-14:0/i-20:0) (SMP57042); Cardiolipin Biosynthesis CL(i-13:0/i-12:0/i-14:0/i-21:0) (SMP57043); Cardiolipin Biosynthesis CL(i-13:0/i-12:0/i-14:0/i-22:0) (SMP57044); Cardiolipin Biosynthesis CL(i-13:0/i-12:0/i-14:0/i-24:0) (SMP57045); Cardiolipin Biosynthesis CL(i-13:0/i-12:0/i-15:0/18:2(9Z,11Z)) (SMP57046); Cardiolipin Biosynthesis CL(i-13:0/i-12:0/i-15:0/a-13:0) (SMP57047); Cardiolipin Biosynthesis CL(i-13:0/i-12:0/i-15:0/a-15:0) (SMP57048); Cardiolipin Biosynthesis CL(i-13:0/i-12:0/i-15:0/a-17:0) (SMP57049); Cardiolipin Biosynthesis CL(i-13:0/i-12:0/i-15:0/a-21:0) (SMP57050); Cardiolipin Biosynthesis CL(i-13:0/i-12:0/i-15:0/a-25:0) (SMP57051); Cardiolipin Biosynthesis CL(i-13:0/i-12:0/i-15:0/i-12:0) (SMP57052); Cardiolipin Biosynthesis CL(i-13:0/i-12:0/i-15:0/i-13:0) (SMP57053); Cardiolipin Biosynthesis CL(i-13:0/i-12:0/i-15:0/i-14:0) (SMP57054); Cardiolipin Biosynthesis CL(i-13:0/i-12:0/i-15:0/i-15:0) (SMP57055); Cardiolipin Biosynthesis CL(i-13:0/i-12:0/i-15:0/i-16:0) (SMP57056); Cardiolipin Biosynthesis CL(i-13:0/i-12:0/i-15:0/i-17:0) (SMP57057); Cardiolipin Biosynthesis CL(i-13:0/i-12:0/i-15:0/i-18:0) (SMP57058); Cardiolipin Biosynthesis CL(i-13:0/i-12:0/i-15:0/i-19:0) (SMP57059); Cardiolipin Biosynthesis CL(i-13:0/i-12:0/i-15:0/i-20:0) (SMP57060); Cardiolipin Biosynthesis CL(i-13:0/i-12:0/i-15:0/i-21:0) (SMP57061); Cardiolipin Biosynthesis CL(i-13:0/i-12:0/i-15:0/i-22:0) (SMP57062); Cardiolipin Biosynthesis CL(i-13:0/i-12:0/i-15:0/i-24:0) (SMP57063); Cardiolipin Biosynthesis CL(i-13:0/i-12:0/i-16:0/18:2(9Z,11Z)) (SMP57064); Cardiolipin Biosynthesis CL(i-13:0/i-12:0/i-16:0/a-13:0) (SMP57065); Cardiolipin Biosynthesis CL(i-13:0/i-12:0/i-16:0/a-15:0) (SMP57066); Cardiolipin Biosynthesis CL(i-13:0/i-12:0/i-16:0/a-17:0) (SMP57067); Cardiolipin Biosynthesis CL(i-13:0/i-12:0/i-16:0/a-21:0) (SMP57068); Cardiolipin Biosynthesis CL(i-13:0/i-12:0/i-16:0/a-25:0) (SMP57069); Cardiolipin Biosynthesis CL(i-13:0/i-12:0/i-16:0/i-12:0) (SMP57070); Cardiolipin Biosynthesis CL(i-13:0/i-12:0/i-16:0/i-13:0) (SMP57071); Cardiolipin Biosynthesis CL(i-13:0/i-12:0/i-16:0/i-14:0) (SMP57072); Cardiolipin Biosynthesis CL(i-13:0/i-12:0/i-16:0/i-15:0) (SMP57073); Cardiolipin Biosynthesis CL(i-13:0/i-12:0/i-16:0/i-16:0) (SMP57074); Cardiolipin Biosynthesis CL(i-13:0/i-12:0/i-16:0/i-17:0) (SMP57075); Cardiolipin Biosynthesis CL(i-13:0/i-12:0/i-16:0/i-18:0) (SMP57076); Cardiolipin Biosynthesis CL(i-13:0/i-12:0/i-16:0/i-19:0) (SMP57077); Cardiolipin Biosynthesis CL(i-13:0/i-12:0/i-16:0/i-20:0) (SMP57078); Cardiolipin Biosynthesis CL(i-13:0/i-12:0/i-16:0/i-21:0) (SMP57079); Cardiolipin Biosynthesis CL(i-13:0/i-12:0/i-16:0/i-22:0) (SMP57080); Cardiolipin Biosynthesis CL(i-13:0/i-12:0/i-16:0/i-24:0) (SMP57081); Cardiolipin Biosynthesis CL(i-13:0/i-12:0/i-17:0/18:2(9Z,11Z)) (SMP57082); Cardiolipin Biosynthesis CL(i-13:0/i-12:0/i-17:0/a-13:0) (SMP57083); Cardiolipin Biosynthesis CL(i-13:0/i-12:0/i-17:0/a-15:0) (SMP57084); Cardiolipin Biosynthesis CL(i-13:0/i-12:0/i-17:0/a-17:0) (SMP57085); Cardiolipin Biosynthesis CL(i-13:0/i-12:0/i-17:0/a-21:0) (SMP57086); Cardiolipin Biosynthesis CL(i-13:0/i-12:0/i-17:0/a-25:0) (SMP57087); Cardiolipin Biosynthesis CL(i-13:0/i-12:0/i-17:0/i-12:0) (SMP57088); Cardiolipin Biosynthesis CL(i-13:0/i-12:0/i-17:0/i-13:0) (SMP57089); Cardiolipin Biosynthesis CL(i-13:0/i-12:0/i-17:0/i-14:0) (SMP57090); Cardiolipin Biosynthesis CL(i-13:0/i-12:0/i-17:0/i-15:0) (SMP57091); Cardiolipin Biosynthesis CL(i-13:0/i-12:0/i-17:0/i-16:0) (SMP57092); Cardiolipin Biosynthesis CL(i-13:0/i-12:0/i-17:0/i-17:0) (SMP57093); Cardiolipin Biosynthesis CL(i-13:0/i-12:0/i-17:0/i-19:0) (SMP57094); Cardiolipin Biosynthesis CL(i-13:0/i-12:0/i-17:0/i-20:0) (SMP57095); Cardiolipin Biosynthesis CL(i-13:0/i-12:0/i-17:0/i-21:0) (SMP57096); Cardiolipin Biosynthesis CL(i-13:0/i-12:0/i-17:0/i-22:0) (SMP57097); Cardiolipin Biosynthesis CL(i-13:0/i-12:0/i-17:0/i-24:0) (SMP57098); Cardiolipin Biosynthesis CL(i-13:0/i-12:0/i-18:0/18:2(9Z,11Z)) (SMP57099); Cardiolipin Biosynthesis CL(i-13:0/i-12:0/i-18:0/a-13:0) (SMP57100); Cardiolipin Biosynthesis CL(i-13:0/i-12:0/i-18:0/a-15:0) (SMP57101); Cardiolipin Biosynthesis CL(i-13:0/i-12:0/i-18:0/a-17:0) (SMP57102); Cardiolipin Biosynthesis CL(i-13:0/i-12:0/i-18:0/a-21:0) (SMP57103); Cardiolipin Biosynthesis CL(i-13:0/i-12:0/i-18:0/a-25:0) (SMP57104); Cardiolipin Biosynthesis CL(i-13:0/i-12:0/i-18:0/i-12:0) (SMP57105); Cardiolipin Biosynthesis CL(i-13:0/i-12:0/i-18:0/i-13:0) (SMP57106); Cardiolipin Biosynthesis CL(i-13:0/i-12:0/i-18:0/i-14:0) (SMP57107); Cardiolipin Biosynthesis CL(i-13:0/i-12:0/i-18:0/i-15:0) (SMP57108); Cardiolipin Biosynthesis CL(i-13:0/i-12:0/i-18:0/i-16:0) (SMP57109); Cardiolipin Biosynthesis CL(i-13:0/i-12:0/i-18:0/i-17:0) (SMP57110); Cardiolipin Biosynthesis CL(i-13:0/i-12:0/i-18:0/i-18:0) (SMP57111); Cardiolipin Biosynthesis CL(i-13:0/i-12:0/i-18:0/i-19:0) (SMP57112); Cardiolipin Biosynthesis CL(i-13:0/i-12:0/i-18:0/i-20:0) (SMP57113); Cardiolipin Biosynthesis CL(i-13:0/i-12:0/i-18:0/i-21:0) (SMP57114); Cardiolipin Biosynthesis CL(i-13:0/i-12:0/i-18:0/i-22:0) (SMP57115); Cardiolipin Biosynthesis CL(i-13:0/i-12:0/i-18:0/i-24:0) (SMP57116); Cardiolipin Biosynthesis CL(i-13:0/i-12:0/i-19:0/18:2(9Z,11Z)) (SMP57117); Cardiolipin Biosynthesis CL(i-13:0/i-12:0/i-19:0/a-13:0) (SMP57118); Cardiolipin Biosynthesis CL(i-13:0/i-12:0/i-19:0/a-15:0) (SMP57119); Cardiolipin Biosynthesis CL(i-13:0/i-12:0/i-19:0/a-17:0) (SMP57120); Cardiolipin Biosynthesis CL(i-13:0/i-12:0/i-19:0/a-21:0) (SMP57121); Cardiolipin Biosynthesis CL(i-13:0/i-12:0/i-19:0/a-25:0) (SMP57122); Cardiolipin Biosynthesis CL(i-13:0/i-12:0/i-19:0/i-12:0) (SMP57123); Cardiolipin Biosynthesis CL(i-13:0/i-12:0/i-19:0/i-13:0) (SMP57124); Cardiolipin Biosynthesis CL(i-13:0/i-12:0/i-19:0/i-14:0) (SMP57125); Cardiolipin Biosynthesis CL(i-13:0/i-12:0/i-19:0/i-15:0) (SMP57126); Cardiolipin Biosynthesis CL(i-13:0/i-12:0/i-19:0/i-16:0) (SMP57127); Cardiolipin Biosynthesis CL(i-13:0/i-12:0/i-19:0/i-17:0) (SMP57128); Cardiolipin Biosynthesis CL(i-13:0/i-12:0/i-19:0/i-18:0) (SMP57129); Cardiolipin Biosynthesis CL(i-13:0/i-12:0/i-19:0/i-19:0) (SMP57130); Cardiolipin Biosynthesis CL(i-13:0/i-12:0/i-19:0/i-20:0) (SMP57131); Cardiolipin Biosynthesis CL(i-13:0/i-12:0/i-19:0/i-21:0) (SMP57132); Cardiolipin Biosynthesis CL(i-13:0/i-12:0/i-19:0/i-22:0) (SMP57133); Cardiolipin Biosynthesis CL(i-13:0/i-12:0/i-19:0/i-24:0) (SMP57134); Cardiolipin Biosynthesis CL(i-13:0/i-12:0/i-20:0/18:2(9Z,11Z)) (SMP57135); Cardiolipin Biosynthesis CL(i-13:0/i-12:0/i-20:0/a-13:0) (SMP57136)